SRR9220050.asm1 (Gibbons-Lab/2021_microbiome_course_data), a genome-scale metabolic model of an organism or community that the file does not name: subsystems with one or two reactions
The model file names no subsystems; reactions are grouped by the subsystem or pathway that their identifiers have in BiGG, VMH, KEGG or MetaCyc, so a group may be only a fragment of its pathway.

Alternate Carbon
1. 1,3-propanediol dehydrogenase
   H+ + L-Lactaldehyde + Nicotinamide adenine dinucleotide phosphate - reduced ⇌ 1,3-Propanediol + Nicotinamide adenine dinucleotide phosphate  (cytosol)
   Genes: k141_113_23

Pantothenate and CoA biosynthesis
1. 2-dehydropantoate formaldehyde-lyase (3-methyl-2-oxobutanoate-forming), EC 2.1.2.11, 4.1.2.12
   2-Dehydropantoate ⇌ 3-Methyl-2-oxobutanoate + Formaldehyde  (cytosol)
   Genes: k141_283_2
2. Pantoate---beta-alanine ligase, EC 6.3.2.1
   Beta-Alanine + ATP + (R)-Pantoate → AMP + H+ + (R)-Pantothenate + Diphosphate  (cytosol)
   Genes: k141_283_3

Ubiquinone and other terpenoid-quinone biosynthesis
1. 2 succinyl 6 hydroxy 2 4 cyclohexadiene 1 carboxylate synthase, EC 2.2.1.9, 2.5.1.64, 4.1.1.71, 4.1.3.-, 4.2.99.20
   2-Oxoglutarate + H+ + Isochorismate ⇌ 2-Succinyl-6-hydroxy-2,4-cyclohexadiene-1-carboxylate + CO2 + Pyruvate  (cytosol)
   Genes: k141_126_80
2. R05611
   All-trans-Heptaprenyl diphosphate + Isopentenyl diphosphate → All-trans-Octaprenyl diphosphate + Diphosphate  (cytosol)
   Genes: k141_91_36

Alanine, aspartate and glutamate metabolism
1. 3-Aminopropanoate 2-oxoglutarate aminotransferase
   2-Oxoglutarate + Beta-Alanine ⇌ L-Glutamate + Malonate semialdehyde  (cytosol)
   Genes: k141_291_53 or k141_54_5

Aromatic Compounds Degradation, B Ketoadipate pathway
1. 3-oxoadipate CoA-transferase, EC 2.8.3.6
   3-Oxoadipate + Succinyl-CoA → 3-Oxoadipyl-CoA + Succinate  (cytosol)
   Genes: k141_126_31 and k141_126_32

Benzoate degradation
1. 3-oxoadipyl-CoA thiolase, EC 2.3.1.16, 2.3.1.174
   Coenzyme A + 3-Oxoadipyl-CoA → Acetyl-CoA + Succinyl-CoA  (cytosol)
   Genes: k141_109_90 or k141_293_29

Urea cycle and metabolism of amino groups
1. 4-Aminobutyraldehyde:NAD+ oxidoreductase, EC 1.2.1.3
   4-Aminobutanal + H2O + Nicotinamide adenine dinucleotide phosphate ⇌ 4-Aminobutanoate + 2 H+ + Nicotinamide adenine dinucleotide phosphate - reduced  (cytosol)
   Genes: k141_277_13

Cofactor and Prosthetic Group Biosynthesis, Thiamine Metabolism
1. 4 hydroxy benzyl alcohol dehydrogenase
   4-Hydroxy-benzyl alcohol + Nicotinamide adenine dinucleotide ⇌ 4-Hydroxybenzaldehyde + H+ + Nicotinamide adenine dinucleotide - reduced  (cytosol)

PHB byosynthesis
1. Acetoacetyl CoA reductase, EC 1.1.1.36
   Acetoacetyl-CoA + H+ + Nicotinamide adenine dinucleotide phosphate - reduced ⇌ (R)-3-Hydroxybutyryl-CoA + Nicotinamide adenine dinucleotide phosphate  (cytosol)
   Genes: k141_258_4

Aminosugars metabolism
1. Phosphoacetylglucosamine mutase, EC 5.4.2.3
   N-Acetyl-D-glucosamine 6-phosphate ⇌ N-Acetyl-D-glucosamine 1-phosphate  (cytosol)
   Genes: k141_91_47

Amino acid metabolism: Valine, Leucine and Isoleucine biosynthesis
1. Acetolactate synthase (step 2)
   2-(alpha-Hydroxyethyl)thiamine diphosphate + Pyruvate → (S)-2-Acetolactate + Thiamine diphosphate  (cytosol)
   Genes: k141_283_23 or k141_304_33 or k141_304_34

Alternate Carbon, Butanediol Metabolism
1. Acetoin dehydrogenase
   R Acetoin + Coenzyme A + Nicotinamide adenine dinucleotide → Acetaldehyde + Acetyl-CoA + H+ + Nicotinamide adenine dinucleotide - reduced  (cytosol)
   Genes: k141_274_40 or k141_283_21

Vitamins & Cofactor Biosynthesis
1. MNXR85327, EC 3.5.1.90
   Adenosyl cobinamide + H2O ⇌ Adenosyl-cobyric acid + 1-Aminopropan-2-ol  (cytosol)

Thiamine metabolism
1. 4 amino 5 hydroxymethyl 2 methylpyrimidine synthetase
   5-amino-1-(5-phospho-D-ribosyl)imidazole + 2 H+ → 4-Amino-5-hydroxymethyl-2-methylpyrimidine + Glycolaldehyde + Phosphate  (cytosol)
   Genes: k141_182_15
2. Thiazole synthesis from xylulose
   L-Cysteine + 1-deoxy-D-xylulose + Oxidized ferredoxin + L-Tyrosine → 4-Hydroxy-benzyl alcohol + 4-Methyl-5-(2-hydroxyethyl)-thiazole + CO2 + Reduced ferredoxin + H2O + 2 H+ + Ammonium + Pyruvate  (cytosol)
   Genes: k141_182_11

Coenzymes and prosthetic groups
1. 4 amino 5 hydroxymethyl 2 methylpyrimidine synthetase
   5-amino-1-(5-phospho-D-ribosyl)imidazole + H2O → 4-Amino-5-hydroxymethyl-2-methylpyrimidine + Glycolaldehyde + 0.5 O2 + Phosphate  (cytosol)
   Genes: k141_182_15
2. Biotin synthase, EC 2.8.1.6
   Dethiobiotin + 2 Sulfur → Biotin + Hydrogen sulfide  (cytosol)
   Genes: k141_184_106

IMP Biosynthesis
1. Phosphoribosylaminoimidazole carboxylase, EC 4.1.1.21
   5-amino-1-(5-phospho-D-ribosyl)imidazole + CO2 ⇌ 5-amino-1-(5-phospho-D-ribosyl)imidazole-4-carboxylate + H+  (cytosol)
   Genes: k141_125_10 or (k141_125_10 and k141_125_11)

Stickland Reaction
1. Branched-chain-amino-acid transaminase
   (S)-3-Methyl-2-oxopentanoate + L-Glutamate ⇌ 2-Oxoglutarate + L-Isoleucine  (cytosol)
   Genes: k141_109_6
2. D-alanine transaminase, EC 2.6.1.21
   2-Oxoglutarate + D-Alanine ⇌ D-Glutamate + Pyruvate  (cytosol)
   Genes: k141_109_6 or k141_121_81

Ubiquinone Biosynthesis
1. S-adenosylmethione:2-demthylmenaquinone methyltransferase (menaquinone 8)
   2-Demethylmenaquinone 8 + S-Adenosyl-L-methionine + H+ → S-Adenosyl-L-homocysteine + Menaquinol 8  (cytosol)
   Genes: k141_109_80

beta-Alanine metabolism
1. Nalpha-(beta-alanyl)-L-histidine hydrolase IR
   L-Carnosine + H2O → Beta-Alanine + L-Histidine  (cytosol)
   Genes: k141_273_24
2. B alanine pyruvate aminotransferase, EC 2.6.1.18
   Beta-Alanine + Pyruvate ⇌ L-Alanine + Malonate semialdehyde  (cytosol)
   Genes: k141_184_107

Cofactor and Prosthetic Group Biosynthesis, Pantothenate and CoA Biosynthesis
1. ATP:pantetheine-4'-phosphate adenylyltransferase, EC 2.7.7.3
   ATP + H+ + Pantetheine 4'-phosphate → Dephospho-CoA + Diphosphate  (cytosol)
   Genes: k141_284_32

Urea cycle/amino group metabolism
1. Arginase, EC 3.5.3.1
   L-Arginine + H2O → Ornithine + Urea  (cytosol)
   Genes: k141_30_34

ARG transport
1. Arginine/ornithine antiporter
   L-Arginine [extracellular space] + Ornithine [cytosol] ⇌ L-Arginine [cytosol] + Ornithine [extracellular space]
   Genes: k141_153_7

Alternate Carbon and Nitrogen source, Ectoine Metabolism
1. DABA aminotransferase
   L-2,4-Diaminobutanoate + 2-Oxoglutarate + H+ ⇌ L-Aspartate 4-semialdehyde + L-Glutamate  (cytosol)
   Genes: k141_291_53
2. L aspartate semialdehyde dehydrogenase  NADP
   L-Aspartate 4-semialdehyde + H2O + Nicotinamide adenine dinucleotide phosphate → L-Aspartate + 2 H+ + Nicotinamide adenine dinucleotide phosphate - reduced  (cytosol)
   Genes: k141_54_4

ROS Detoxification
1. Catalase, EC 1.11.1.21, 1.11.1.6
   2 Hydrogen peroxide → 2 H2O + O2  (cytosol)
   Genes: k141_121_41 or k141_18_48
2. Superoxide dismutase, EC 1.15.1.1
   2 H+ + 2 Superoxide anion → Hydrogen peroxide + O2  (cytosol)
   Genes: k141_18_9 or k141_254_39

Glycerolipid Synthesis
1. CDAPPA HP, EC 3.6.1.26
   CDP-Diacylglycerol Hp specific + H2O → CMP + 2 H+ + Phosphatidic acid Hp specific  (cytosol)
   Genes: k141_18_20
2. DASYN HP, EC 2.7.7.41
   CTP + H+ + Phosphatidic acid Hp specific ⇌ CDP-Diacylglycerol Hp specific + Diphosphate  (cytosol)
   Genes: k141_4_3

Other Amino Acid Metabolism
1. Choline dehydrogenase, EC 1.1.1.1
   Choline + Nicotinamide adenine dinucleotide → Betaine aldehyde + H+ + Nicotinamide adenine dinucleotide - reduced  (cytosol)
   Genes: k141_180_47 or k141_277_11
2. NH4OH dissociation
   H+ + Ammonium hydroxide ⇌ H2O + Ammonium  (cytosol)

Other function
1. Choline dehydrogenase  FAD dependent, EC 1.1.99.1
   Choline + Flavin adenine dinucleotide oxidized → Betaine aldehyde + Flavin adenine dinucleotide reduced  (cytosol)
   Genes: k141_212_168

Carbon metabolism
1. MNXR26399
   Carbon monoxide + 2 Oxidized ferredoxin + H2O ⇌ CO2 + 2 Reduced ferredoxin + 2 H+  (cytosol)
   Genes: k141_265_5 and k141_265_7

Sulfite metabolism
1. Cyanide sulfurtransferase, EC 2.8.1.1
   Hydrogen cyanide + Thiosulfate → H+ + Sulfite + Thiocyanate  (cytosol)
   Genes: k141_121_67 or k141_128_68 or k141_212_82 or k141_54_11
2. 3-Mercaptopyruvate:Cyanide Sulfurtransferase
   Mercaptopyruvate + Sulfite → Pyruvate + Thiosulfate  (cytosol)
   Genes: k141_121_67

UTP/CTP de novo Synthesis
1. DHORD3, EC 1.3.3.1
   (S)-Dihydroorotate + Menaquinone 6 → Menaquinol 6 + Orotate  (cytosol)
   Genes: k141_234_181

Alternate Carbon, Ascorbate and Aldarate Metabolism
1. 2 5 diketo D gluconate reductase
   2,5-diketo-D-gluconate + H+ + Nicotinamide adenine dinucleotide phosphate - reduced → 2-Dehydro-D-gluconate + Nicotinamide adenine dinucleotide phosphate  (cytosol)
   Genes: k141_231_3

Pyrimidine catabolism
1. Dihydrouracil dehydrogenase (NADP), EC 1.3.1.2
   5,6-dihydrouracil + Nicotinamide adenine dinucleotide phosphate ⇌ H+ + Nicotinamide adenine dinucleotide phosphate - reduced + Uracil  (cytosol)
   Genes: k141_194_15 or (k141_194_15 and k141_91_10)

Methionine Salvage
1. Enolase-phosphatase E1, EC 3.1.3.77
   2,3-diketo-5-methylthio-1-phosphopentane + H2O → 1,2-Dihydroxy-5-(methylthio)pent-1-en-3-one + Phosphate  (cytosol)

Methane metabolism
1. Formate dehydrogenase, EC 1.2.1.2
   Formate + Nicotinamide adenine dinucleotide → CO2 + Nicotinamide adenine dinucleotide - reduced  (cytosol)
   Genes: k141_121_10 or k141_128_30 or k141_153_24 or k141_178_39 or k141_53_125 or k141_95_1 or (k141_205_7 and k141_95_1) or (k141_205_10 and k141_205_11 and k141_205_12 and k141_205_9)

Photosynthesis
1. Ferredoxin---NADP+ reductase, EC 1.18.1.2
   2 Reduced ferredoxin + H+ + Nicotinamide adenine dinucleotide phosphate ⇌ 2 Oxidized ferredoxin + Nicotinamide adenine dinucleotide phosphate - reduced  (cytosol)
   Genes: k141_274_38 or (k141_234_179 and k141_274_38)

Cholesterol metabolism
1. Farnesyltranstransferase, EC 2.5.1.29
   Farnesyl diphosphate + Isopentenyl diphosphate → Geranylgeranyl diphosphate + Diphosphate  (cytosol)
   Genes: k141_172_26 or k141_37_39 or k141_91_36

Putative Transporters
1. D-glucarate transport via proton symport, reversible
   D-Glucarate [extracellular space] + H+ [extracellular space] → D-Glucarate [cytosol] + H+ [cytosol]
   Genes: k141_293_87
2. 4-aminobutyrate/glutamate antiport
   4-Aminobutanoate [cytosol] + L-Glutamate [extracellular space] ⇌ 4-Aminobutanoate [extracellular space] + L-Glutamate [cytosol]
   Genes: k141_43_2

Glucan Metabolism
1. Glucan hydrolysis by beta-1,4- and beta-1,3 glucosidase
   Beta-1,3/1,4-glucan (Barley, n=4, Glc beta1->3,4 Glc) + 3 H2O → 4 D-Glucose  (cytosol)
   Genes: k141_66_17
2. Glucan hydrolysis by beta-1,4- and beta-1,3 glucosidase
   Beta-1,3/1,4-glucan (Barley, n=6, Glc beta1->3,4 Glc) + 5 H2O → 6 D-Glucose  (cytosol)
   Genes: k141_66_17

Calvin cycle/Pentose phosphate pathway
1. Glyoxalase I; Ni-dependent, EC 4.4.1.5
   (R)-S-Lactoylglutathione ⇌ Reduced glutathione + Methylglyoxal  (cytosol)
   Genes: k141_254_44

Hydrogen production
1. Bidirectional [NiFe] Hydrogenase, EC 1.12.1.3, 1.12.1.5
   H+ + Nicotinamide adenine dinucleotide phosphate - reduced ⇌ Hydrogen + Nicotinamide adenine dinucleotide phosphate  (cytosol)
   Genes: k141_126_96 and k141_234_154

Phenylacetyl-CoA pathway
1. 3-hydroxyadipyl-CoA dehydrogenase
   (3S)-3-Hydroxyadipyl-CoA → Hydrogen + 3-Oxoadipyl-CoA  (cytosol)
   Genes: k141_131_5

Teichoic acid biosynthesis
1. Trans-hexaprenyltranstransferase, EC 2.5.1.-
   All trans Hexaprenyl diphosphate + Isopentenyl diphosphate → All-trans-Heptaprenyl diphosphate + Diphosphate  (cytosol)
   Genes: k141_91_36

Tyrosine metabolism
1. 2-hydroxyhepta-2,4-diene-1,7-dioate isomerase
   2-Hydroxyhepta-2-4-dienedioate ⇌ 2-Oxohept-3-ene-1,7-dioate  (cytosol)
   Genes: k141_24_11
2. 2-oxo-hept-3-ene-1,7-dioate hydratase, EC 4.2.1.-
   2-Oxohept-3-ene-1,7-dioate + H2O → 2,4-Dihydroxyhept-2-enedioate  (cytosol)
   Genes: k141_281_9

Transport of unknown mechanism
1. IBTOLt
   Isobutanol [cytosol] → Isobutanol [extracellular space]
2. Inorganic phosphate exchange, diffusion
   Phosphate [cytosol] → Phosphate [extracellular space]
   Genes: k141_113_2

Citrate cycle (TCA cycle)
1. Isocitrate dehydrogenase (NAD), EC 1.1.1.286, 1.1.1.41
   Isocitrate + Nicotinamide adenine dinucleotide ⇌ 2-Oxoglutarate + CO2 + Nicotinamide adenine dinucleotide - reduced  (cytosol)
   Genes: k141_234_5

Fatty acid elongation
1. B-ketoacyl synthetase (palmitate, n-C16:0), EC 2.3.1.41, 2.3.1.85
   Acetyl-CoA + 20 H+ + 7 Malonyl CoA + 14 Nicotinamide adenine dinucleotide phosphate - reduced → 7 CO2 + 8 Coenzyme A + 6 H2O + Hexadecanoate (n-C16:0) + 14 Nicotinamide adenine dinucleotide phosphate  (cytosol)
   Genes: k141_180_13 or (k141_234_50 and k141_234_54) or (k141_234_50 and k141_234_52 and k141_234_53 and k141_291_35) or (k141_234_50 and k141_234_52 and k141_234_53 and k141_234_54 and k141_254_78 and k141_37_46)

Laminarine Metabolism
1. Laminaribiase
   H2O + Laminaribiose → 2 D-Glucose  (cytosol)
   Genes: k141_66_17

Cofactor and Prosthetic Group Biosynthesis, Terpenoid backbone biosynthesis
1. 2-C-methyl-D-erythritol 4-phosphate cytidylyltransferase
   2-C-methyl-D-erythritol 4-phosphate + CTP + H+ → 4-(cytidine 5'-diphospho)-2-C-methyl-D-erythritol + Diphosphate  (cytosol)
   Genes: k141_54_93

Inositol phosphate metabolism
1. Myo Inositol 1 phosphate synthase, EC 5.5.1.4
   D-Glucose 6-phosphate → 1D-myo-Inositol 1-phosphate  (cytosol)
   Genes: k141_151_3

1 2 Propanediol Catabolism
1. Methylmalonate-semialdehyde dehydrogenase (propanol), EC 1.2.1.87
   Coenzyme A + Nicotinamide adenine dinucleotide + Propanal → H+ + Nicotinamide adenine dinucleotide - reduced + Propanoyl-CoA  (cytosol)
   Genes: k141_133_12 or k141_189_77 or k141_281_10

Inositol Metabolism
1. Methylmalonate-semialdehyde dehydrogenase (malonic semialdehyde), EC 1.2.1.18, 1.2.1.27
   Coenzyme A + Malonate semialdehyde + Nicotinamide adenine dinucleotide → Acetyl-CoA + CO2 + Nicotinamide adenine dinucleotide - reduced  (cytosol)
   Genes: k141_133_12 or k141_189_77

Mannitol Metabolism
1. Mannitol dehydrogenase (fructose), EC 1.1.1.11, 1.1.1.67
   D-Mannitol + Nicotinamide adenine dinucleotide → D-Fructose + H+ + Nicotinamide adenine dinucleotide - reduced  (cytosol)
   Genes: k141_164_54
2. Mannitol dehydrogenase, EC 1.1.1.255
   D-Mannitol + Nicotinamide adenine dinucleotide ⇌ H+ + D-Mannose + Nicotinamide adenine dinucleotide - reduced  (cytosol)
   Genes: k141_164_54

Cofactor biosynthesis: Folate biosynthesis
1. 5, 10 methylenetetrahydrofolate reductase NADPH, EC 1.5.1.20
   2 H+ + 5,10-Methylenetetrahydrofolate + Nicotinamide adenine dinucleotide phosphate - reduced → 5-Methyltetrahydrofolate + Nicotinamide adenine dinucleotide phosphate  (cytosol)
   Genes: k141_83_10

Nitrite metabolism
1. NAR_syn_2
   Reduced ferredoxin + 2 H+ + Nitrate → Oxidized ferredoxin + H2O + Nitrite  (cytosol)
   Genes: k141_153_24
2. NTRARz
   Nitrate + Reduced thioredoxin → H2O + Nitrite + Oxidized thioredoxin  (cytosol)
   Genes: k141_203_22

Other
1. Ammomnium proton dissociation
   H+ + Ammonia ⇌ Ammonium  (cytosol)
   Genes: none (spontaneous)

NO3 transport
1. Nitrate transport, extracellular
   Nitrate [extracellular space] ⇌ Nitrate [cytosol]
   Genes: k141_126_42 or k141_126_61

Biomass and maintenance functions
1. Nucleoside-triphosphatase (ATP), EC 3.6.1.15, 3.6.1.3, 3.6.1.5, 3.6.1.8, 3.6.3.1, 3.6.3.10, 3.6.3.11, 3.6.3.12, 3.6.3.14, 3.6.3.15, 3.6.3.16, 3.6.3.17, 3.6.3.18, 3.6.3.19, 3.6.3.2, 3.6.3.20, 3.6.3.21, 3.6.3.22, 3.6.3.23, 3.6.3.24, 3.6.3.25, 3.6.3.26, 3.6.3.27, 3.6.3.28, 3.6.3.29, 3.6.3.3, 3.6.3.30, 3.6.3.31, 3.6.3.32, 3.6.3.33, 3.6.3.34, 3.6.3.35, 3.6.3.36, 3.6.3.37, 3.6.3.38, 3.6.3.39, 3.6.3.4, 3.6.3.40, 3.6.3.41, 3.6.3.42, 3.6.3.43, 3.6.3.44, 3.6.3.46, 3.6.3.47, 3.6.3.48, 3.6.3.49, 3.6.3.5, 3.6.3.50, 3.6.3.51, 3.6.3.52, 3.6.3.53, 3.6.3.54, 3.6.3.6, 3.6.3.7, 3.6.3.8, 3.6.3.9, 3.6.4.1, 3.6.4.10, 3.6.4.11, 3.6.4.12, 3.6.4.13, 3.6.4.2, 3.6.4.3, 3.6.4.4, 3.6.4.5, 3.6.4.6, 3.6.4.7, 3.6.4.8, 3.6.4.9
   ATP + H2O → ADP + H+ + Phosphate  (cytosol)
   Genes: k141_304_101 or k141_53_40
2. ATP maintenance requirement, EC 3.6.1.15, 3.6.1.3, 3.6.1.5
   ATP + H2O → ADP + H+ + Phosphate  (cytosol)

Tryptophan metabolism
1. ODH2E
   2 Oxoadipate + Coenzyme A + Nicotinamide adenine dinucleotide → CO2 + Glutaryl-CoA mitochondria + Nicotinamide adenine dinucleotide - reduced  (cytosol)
   Genes: k141_189_7
2. Tryptophan transaminase, EC 2.6.1.27
   2-Oxoglutarate + L-Tryptophan ⇌ L-Glutamate + Indolepyruvate  (cytosol)
   Genes: k141_126_103 or k141_187_4 or k141_203_27 or k141_68_19

Porphyrin and chlorophyll metabolism
1. PC2DHG
   Dihydrosirohydrochlorin + Nicotinamide adenine dinucleotide phosphate → H+ + Nicotinamide adenine dinucleotide phosphate - reduced + Sirohydrochlorin  (cytosol)
   Genes: k141_212_31

Gluconeogenesis
1. Pyruvate dehydrogenase (lipoamide), EC 1.2.4.1
   H+ + Lipoamide + Pyruvate → S-Acetyldihydrolipoamide + CO2  (cytosol)
   Genes: k141_283_23 or (k141_189_8 and k141_283_23) or (k141_189_8 and k141_201_3 and k141_283_23)
2. Pyruvate dehydrogenase (dihydrolipoamide) reversible, EC 2.3.1.12, 2.3.1.168
   S-Acetyldihydrolipoamide + Coenzyme A ⇌ Acetyl-CoA + Dihydrolipoamide  (cytosol)
   Genes: k141_189_8 or k141_283_22

Phenylalanine metabolism
1. Phenethylamine oxidase, EC 1.4.3.21, 1.4.3.22, 1.4.3.4, 1.4.3.6
   H2O + O2 + Phenethylamine → Hydrogen peroxide + Ammonium + Phenylacetaldehyde  (cytosol)
2. D Amino acid dehydrogenase  phe D
   Flavin adenine dinucleotide oxidized + H2O + D-phenylalanine + 2 H+ → Flavin adenine dinucleotide reduced + Ammonium + Phenylpyruvate  (cytosol)
   Genes: k141_24_21

Aromatic Compounds Degradation, Phenylacetyl CoA Catabolom
1. Phenethylamine pqq  oxidoreductase  deaminating
   H2O + Phenethylamine + Pyrroloquinoline-quinone → Ammonium + Phenylacetaldehyde + Reduced pyrroloquinoline-quinone  (periplasm)

Pyruvate metabolism/TCA Reactions
1. Phosphoenolpyruvate carboxylase
   Bicarbonate + Phosphoenolpyruvate → Oxaloacetate + Phosphate  (cytosol)
   Genes: k141_18_61

Glyoxylate Biosynthesis
1. PHCHGS
   L 1 Pyrroline 3 hydroxy 5 carboxylate + H2O + H+ ⇌ L 4 Hydroxyglutamate semialdehyde  (cytosol)

Aromatic Compounds Degradation, Homogentisate pathway
1. L Phenylalanine tetrahydrobiopterinoxygen oxidoreductase  Tetrahydromonapterin
   O2 + L-Phenylalanine + Tetrahydromonapterin → Dihydromonapterin + H2O + L-Tyrosine  (cytosol)

Phosphonate and phosphate metabolism
1. PHNO
   H2O + Nicotinamide adenine dinucleotide + Phosphonate ⇌ 3 H+ + Nicotinamide adenine dinucleotide - reduced + Phosphate  (cytosol)
   Genes: k141_53_101 or k141_53_102

CoA Biosynthesis
1. 4'-Phosphopantothenate:L-cysteine ligase, EC 6.3.2.5
   D-4'-Phosphopantothenate + ATP + L-Cysteine → N-((R)-4-Phosphopantothenoyl)-L-cysteine + AMP + H+ + Diphosphate  (cytosol)
   Genes: k141_284_27

Amino acid metabolism: Proline and Arginine metabolism
1. Prolyl 4-hydroxylase, EC 1.14.11.2
   2-Oxoglutarate + O2 + L-Proline → Trans 4 Hydroxy L proline + CO2 + Succinate  (cytosol)

Translation
1. Pseudouridylate synthase
   Alpha-D-Ribose 5-phosphate + Uracil → H2O + Pseudouridine 5 phosphate  (cytosol)
   Genes: k141_234_59 or k141_39_2

Vitamin B6 metabolism
1. Pyridoxine:NADP+ 4-oxidoreductase, EC 1.1.1.65
   H+ + Nicotinamide adenine dinucleotide phosphate - reduced + Pyridoxal → Nicotinamide adenine dinucleotide phosphate + Pyridoxine  (cytosol)
   Genes: k141_121_80 or k141_172_28

Raffinose Metabolism
1. Raffinose hydrolyzing enzyme, EC 3.2.1.26
   H2O + Raffinose → D-Fructose + Melibiose  (cytosol)

siderophore biosynthesis
1. Salicylate synthase, EC 4.2.99.21
   Isochorismate → Pyruvate + Salicylate  (cytosol)
   Genes: k141_180_6

superoxide radicals degradation
1. Superoxide dismutase, EC 1.15.1.1
   2 H+ + 2 Superoxide anion → Hydrogen peroxide + O2  (periplasm)
   Genes: k141_254_49

FUM transport
1. Succinate:fumarate antiporter
   Fumarate [extracellular space] + Succinate [cytosol] ⇌ Fumarate [cytosol] + Succinate [extracellular space]
   Genes: k141_53_63

Sulfur Cysteine and methionine metabolism
1. Ferredoxin-sulfite reductase, EC 1.8.7.1
   6 Reduced ferredoxin + 8 H+ + Sulfite → 6 Oxidized ferredoxin + 3 H2O + Hydrogen sulfide  (cytosol)
   Genes: k141_54_110

Aminosugar metabolism
1. UDP-N-acetyl-D-glucosamine 2-epimerase (Hydrolysis), EC 3.2.1.183, 5.1.3.14, 5.1.3.7
   H2O + UDP-N-acetyl-D-glucosamine ⇌ N-Acetyl-D-mannosamine + H+ + UDP  (cytosol)
   Genes: k141_109_21 or k141_195_52 or k141_195_57
2. UDP-N-acetylglucosamine 4-epimerase, EC 5.1.3.2, 5.1.3.7
   UDP-N-acetyl-D-glucosamine ⇌ UDP-N-acetyl-D-galactosamine  (cytosol)
   Genes: k141_184_123 or k141_195_52

UREA CYCLE
1. Urease, EC 3.5.1.5
   H2O + 2 H+ + Urea → CO2 + 2 Ammonium  (cytosol)
   Genes: k141_54_67